GPB:bin_000082 (msysbio/microbetag): genome-scale metabolic model of an organism or community that the file does not name
File GPB:bin_000082.xml in the GitHub repository msysbio/microbetag.

The model has 1410 reactions, 980 metabolites and 480 genes. Metabolites by compartment: cytosol 663, extracellular space 168, periplasm 149.
The model file names no subsystems; reactions are grouped by the subsystem or pathway that their identifiers have in BiGG, VMH, KEGG or MetaCyc, so a group may be only a fragment of its pathway.

Subsystems (reactions, genes):
- Reactions with no subsystem: 177, 7
- Transport: 101, 63
- Transport, Inner Membrane: 95, 19
- Cofactor and Prosthetic Group Biosynthesis: 93, 58
- Nucleotide Salvage Pathway: 81, 34
- Glycerophospholipid metabolism: 74, 6
- Alternate Carbon Metabolism: 57, 33
- Transport, Outer Membrane Porin: 37, 0
- Transport, extracellular: 35, 17
- Cell Envelope Biosynthesis: 34, 18
- Inorganic Ion Transport and Metabolism: 30, 12
- Murein Recycling: 25, 4
- Glycolysis / Gluconeogenesis: 25, 29
- Purine and Pyrimidine Biosynthesis: 24, 26
- Arginine and proline metabolism: 22, 19
- Valine, leucine, and isoleucine metabolism: 20, 17
- Methionine Metabolism: 19, 13
- Tyrosine, Tryptophan, and Phenylalanine Metabolism: 19, 22
- Pyrimidine metabolism: 19, 5
- Amino Acid Metabolism: 18, 11
- Nucleotide Metabolism: 16, 7
- Threonine and Lysine Metabolism: 16, 13
- Pentose phosphate pathway: 12, 7
- Murein Biosynthesis: 12, 4
- Transport, Outer Membrane: 11, 0
- Pyruvate metabolism: 10, 18
- ATP-driven transport: 10, 8
- Histidine metabolism: 10, 11
- Exchange and demand reactions: 9, 0
- Butanoate metabolism: 9, 4
- Citric Acid Cycle: 9, 6
- Cysteine Metabolism: 9, 7
- Purine metabolism: 9, 5
- Oxidative Phosphorylation: 9, 10
- Cofactor and Prosthetic Group Metabolism: 8, 7
- Starch and sucrose metabolism: 8, 4
- Glycine and Serine Metabolism: 8, 6
- Metabolite Repair: 8, 2
- PHAs Metabolism: 8, 0
- Transport of unknown mechanism: 7, 1
- Alternate Carbon and Nitrogen source, Amines and Polyamines Metabolism: 7, 1
- Folate Metabolism: 7, 6
- Alanine and Aspartate Metabolism: 6, 8
- Fatty Acid Metabolism: 6, 0
- Amino acids and related molecules: 6, 3
- Aromatic Compounds Degradation, B Ketoadipate pathway: 5, 0
- Fructose and mannose metabolism: 5, 2
- Secondary transporters: 5, 2
- Glutamate metabolism: 5, 10
- Vitamins and Cofactor Biosynthesis: 5, 3
- Anaplerotic Reactions: 5, 4
- Nucleotides: 4, 2
- Phenylalanine, tyrosine and tryptophan biosynthesis: 4, 3
- Galactose metabolism: 4, 3
- Folate biosynthesis: 4, 2
- Iron uptake and metabolism: 4, 1
- Xylan Metabolism: 4, 1
- Transport, ABC system: 3, 2
- Amino acid metabolism: Valine, Leucine and Isoleucine biosynthesis: 3, 2
- Fatty Acid Degradation: 3, 1
- Glycine, serine and threonine metabolism: 3, 1
- Redox Metabolism: 3, 3
- Central Metabolism: 3, 2
- Methylglyoxal Metabolism: 3, 3
- Nicotinate and nicotinamide metabolism: 3, 2
- Aromatic Compound degradation: 3, 0
- Cell Envelope Biosynthesis, Cellulose Metabolism: 3, 0
- Fatty acid activation: 3, 1
- Terpenoid backbone biosynthesis: 3, 2
- Fatty acid synthesis: 3, 5
- Benzoate degradation: 2, 1
- Membrane Lipid Metabolism: 2, 5
- Propanoate metabolism: 2, 2
- Selenoamino acid metabolism: 2, 1
- Vitamin B12 and protoheme metabolism: 2, 1
- Carbohydrate Metabolism: 2, 2
- Carbohydrates and related molecules: 2, 1
- ROS Detoxification: 2, 2
- Transport, solvent extrusion: 2, 1
- Aromatic Compounds Degradation, Phenylacetyl CoA Catabolom: 2, 1
- Polyprenyl Metabolism: 2, 1
- Oxidoreduction of electron transfer metabolites: 2, 5
- Glucan Metabolism: 2, 1
- Glyoxylate and dicarboxylate metabolism: 2, 1
- NAD Metabolism: 2, 2
- Channel-type facilitator: 2, 2
- Nitrogen metabolism: 2, 1
- Biomass and maintenance functions: 2, 1
- Inorganic polyphosphates metabolism: 2, 1
- PEP-dependent transporter: 2, 0
- 1 2 Propanediol Catabolism: 1, 0
- Cofactor and Prosthetic Group Biosynthesis, Thiamine Metabolism: 1, 0
- Alanine, aspartate and glutamate metabolism: 1, 0
- Glycolysis/Gluconeogensis/Butanoate metabolism: 1, 0
- Riboflavin metabolism: 1, 1
- Coenzymes and prosthetic groups: 1, 1
- IMP Biosynthesis: 1, 1
- Glycerolipid metabolism: 1, 2
- Ubiquinone Biosynthesis: 1, 0
- beta-Alanine metabolism: 1, 0
- Lysine biosynthesis: 1, 1
- Pyrimidine Biosynthesis: 1, 0
- Valine, leucine and isoleucine degradation: 1, 0
- One carbon pool by folate: 1, 1
- Cholesterol metabolism: 1, 1
- Glyoxylate Metabolism: 1, 1
- Hydrogen production: 1, 0
- Nitrite metabolism: 1, 1
- Teichoic acid biosynthesis: 1, 0
- Lipids: 1, 5
- Fatty acid elongation: 1, 4
- Laminarine Metabolism: 1, 1
- Photosynthesis: 1, 1
- Lipid Metabolism: 1, 1
- Other: 1, 0
- Ubiquinone and other terpenoid-quinone biosynthesis: 1, 0
- Photorespiration/Glyoxylate Degredation: 1, 1
- Vitamin B6 metabolism: 1, 0
- TCA cycle: 1, 1
- Porphyrin and chlorophyll metabolism: 1, 0
- Glycolysis: 1, 0
- Phenylalanine metabolism: 1, 0
- CoA Biosynthesis: 1, 1
- Nucleotides and nucleic acids: 1, 1
- Purine metabolism (De novo): 1, 1
- Translation: 1, 0
- Sulfur Cysteine and methionine metabolism: 1, 0
- Thiamine metabolism: 1, 0
- Tryptophan metabolism: 1, 1
- Aminosugar metabolism: 1, 1
- Amino sugar and nucleotide sugar metabolism: 1, 1
- Stickland Reaction: 1, 1

Biomass reaction Biomass reaction: 0.000223 10-Formyltetrahydrofolate + 0.513689 L-Alanine + 0.000223 S-Adenosyl-L-methionine + 0.295792 L-Arginine + 0.241055 L-Asparagine + 0.241055 L-Aspartate + 54.1248 ATP + 0.005205 Calcium + 0.005205 Chloride + 0.000576 Coenzyme A + 0.0001 Co2+ + 0.133508 CTP + 0.000709 Copper + 0.09158 L-Cysteine + 0.026166 DATP + 0.027017 DCTP + 0.027017 DGTP + 0.026166 DTTP + 0.000223 Flavin adenine dinucleotide oxidized + 0.006715 Fe2+ + 0.007808 Iron (Fe3+) + 0.26316 L-Glutamine + 0.26316 L-Glutamate + 0.612638 Glycine + 0.215096 GTP + 48.6015 H2O + 0.094738 L-Histidine + 0.290529 L-Isoleucine + 0.195193 Potassium + 0.450531 L-Leucine + 0.343161 L-Lysine + 0.153686 L-Methionine + 0.008675 Magnesium + 0.000223 5,10-Methylenetetrahydrofolate + 0.000691 Manganese + 0.0001 Menaquinol 8 + 0.001831 Nicotinamide adenine dinucleotide + 0.000447 Nicotinamide adenine dinucleotide phosphate + 0.185265 L-Phenylalanine + 0.221055 L-Proline + 0.000223 Pyridoxal 5'-phosphate + 0.000223 Riboflavin C17H20N4O6 + 0.215792 L-Serine + 0.004338 Sulfate + 0.000223 5,6,7,8-Tetrahydrofolate + 0.000223 Thiamine diphosphate + 0.253687 L-Threonine + 0.056843 L-Tryptophan + 0.137896 L-Tyrosine + 0.1 Undecaprenyl-diphospho-N-acetylmuramoyl-(N-acetylglucosamine)-L-ala-D-glu-meso-2,6-diaminopimeloyl-D-ala-D-ala + 0.144104 UTP + 0.423162 L-Valine + 0.000341 Zinc => 53.95 ADP + 53.95 H+ + 53.9457 Phosphate + 0.773903 Diphosphate